One subsystem of Lactobacillus casei strain P3 (Tjmoutinho/Lactobacillus), a genome-scale metabolic model of Lacticaseibacillus casei: 3 reactions and 2 genes.
The model file names no subsystems; reactions are grouped by the subsystem or pathway that their identifiers have in BiGG, VMH, KEGG or MetaCyc, so a group may be only a fragment of its pathway.

1. 4-hydroxy-5-phenyltetrahydro-1,3-oxazin-2-one:NAD+ oxidoreductase, EC 1.1.1.1
   NAD + 4-Hydroxy-5-phenyltetrahydro-1,3-oxazin-2-one ⇌ NADH + H+ + 5-Phenyl-1,3-oxazinane-2,4-dione  (cytosol)
   Genes: 1582__SBML_DOThSBML_DOT__peg_._1005 or 1582__SBML_DOThSBML_DOT__peg_._1283

2. alcophosphamide:NAD+ oxidoreductase, EC 1.1.1.1
   NADH + H+ + Aldophosphamide ⇌ NAD + Alcophosphamide  (cytosol)
   Genes: 1582__SBML_DOThSBML_DOT__peg_._1005 or 1582__SBML_DOThSBML_DOT__peg_._1283

3. 2-phenyl-1,3-propanediol monocarbamate:NAD+ oxidoreductase, EC 1.1.1.1
   NAD + 2-Phenyl-1,3-propanediol monocarbamate ⇌ NADH + H+ + 3-Carbamoyl-2-phenylpropionaldehyde  (cytosol)
   Genes: 1582__SBML_DOThSBML_DOT__peg_._1005 or 1582__SBML_DOThSBML_DOT__peg_._1283

Genes: 1582__SBML_DOThSBML_DOT__peg_._1005, 1582__SBML_DOThSBML_DOT__peg_._1283

Subsystem: Drug metabolism - cytochrome P450